A KEGG organism pathway
Organism: Erythrobacter sp. 3-20A1M (Prokaryotes > Bacteria > Alphaproteobacteria > Erythrobacter)
Projected from a reference pathway through KEGG orthologs, so not all of it need apply to this organism.
Only part of this genome's gene assignments is listed here.

## Genes
* rplK (F7D01_04640): large subunit ribosomal protein L11 [K02867]
* rplN (F7D01_01445): large subunit ribosomal protein L14 [K02874]
* rplP (F7D01_01460): large subunit ribosomal protein L16 [K02878]
* F7D01_01415: 50S ribosomal protein L18 [K02881]
* rplB (F7D01_01480): large subunit ribosomal protein L2 [K02886]
* rplT (F7D01_07155): large subunit ribosomal protein L20 [K02887]
* rplU (F7D01_11275): large subunit ribosomal protein L21 [K02888]
* F7D01_11280: 50S ribosomal protein L27 [K02899]
* rpmD (F7D01_01405): large subunit ribosomal protein L30 [K02907]
* F7D01_12115: 50S ribosomal protein L31 [K02909]
* rpmG (F7D01_05735): large subunit ribosomal protein L33 [K02913]
* rpmI (F7D01_07150): large subunit ribosomal protein L35 [K02916]
* rplE (F7D01_01435): large subunit ribosomal protein L5 [K02931]
* rpsK (F7D01_01355): small subunit ribosomal protein S11 [K02948]
* F7D01_01520: 30S ribosomal protein S12 [K02950]
* rpsM (F7D01_01360): small subunit ribosomal protein S13 [K02952]
* rpsN (F7D01_01430): small subunit ribosomal protein S14 [K02954]
* rpsO (F7D01_02700): small subunit ribosomal protein S15 [K02956]
* rpsP (F7D01_00880): small subunit ribosomal protein S16 [K02959]
* rpsQ (F7D01_01450): small subunit ribosomal protein S17 [K02961]
* rpsR (F7D01_00790): small subunit ribosomal protein S18 [K02963]
* rpsS (F7D01_01475): small subunit ribosomal protein S19 [K02965]
* rpsB (F7D01_12055): small subunit ribosomal protein S2 [K02967]
* rpsU (F7D01_03350): small subunit ribosomal protein S21 [K02970]
* rpsC (F7D01_01465): small subunit ribosomal protein S3 [K02982]
* rpsD (F7D01_00200): small subunit ribosomal protein S4 [K02986]
* rpsG (F7D01_01515): small subunit ribosomal protein S7 [K02992]
* rpsH (F7D01_01425): small subunit ribosomal protein S8 [K02994]
* rpsI (F7D01_06410): small subunit ribosomal protein S9 [K02996]

This pathway is Ribosome - Erythrobacter sp. 3-20A1M.
KEGG pathway eryz03010
Class: Genetic Information Processing > Translation
